A KEGG organism pathway
Organism: Candidatus Syntrophocurvum alkaliphilum (Prokaryotes > Bacteria > Clostridia > Syntrophocurvum)
Derived from the reference map by orthology, which does not show that the pathway is active here.

## Reaction sequence 1 (genes listed for only part of it)
1) IMP => Xanthosine 5'-phosphate. IMP + NAD+ + H2O <=> Xanthosine 5'-phosphate + NADH + H+ (R01130, EC 1.1.1.205). Catalysed by IMP dehydrogenase: SYNTR_0634.
2) Xanthosine 5'-phosphate => GMP. ATP + Xanthosine 5'-phosphate + Ammonia <=> AMP + Diphosphate + GMP (R01230, EC 6.3.5.2). Catalysed by GMP synthase (glutamine-hydrolysing): SYNTR_0173. Alternatively: ATP + Xanthosine 5'-phosphate + L-Glutamine + H2O <=> AMP + Diphosphate + GMP + L-Glutamate (R01231, EC 6.3.5.2). Catalysed by GMP synthase (glutamine-hydrolysing): SYNTR_0173.
3) GMP <=> GDP. ATP + GMP <=> ADP + GDP (R00332, EC 2.7.4.8). Catalysed by guanylate kinase: SYNTR_0844, SYNTR_1030.
4) GDP <=> GTP. Reaction R00330. No gene is listed for this step.

## Reaction sequence 2 (genes listed for only part of it)
1) AMP => IMP. Reaction R00181. No gene is listed for this step.
2) IMP => Inosine. IMP + H2O <=> Inosine + Orthophosphate (R01126, EC 3.1.3.5). Catalysed by 5'/3'-nucleotidase: SYNTR_0686.
3) From the substrate of step 1: AMP => Adenosine. AMP + H2O <=> Adenosine + Orthophosphate (R00183, EC 3.1.3.5). Catalysed by 5'/3'-nucleotidase: SYNTR_0686.
4) Adenosine => Inosine. Adenosine + H2O <=> Inosine + Ammonia (R01560, EC 3.5.4.4). Catalysed by purine-nucleoside/S-methyl-5'-thioadenosine phosphorylase / adenosine deaminase: SYNTR_1105.
5) Inosine <=> Hypoxanthine. Inosine + Orthophosphate <=> Hypoxanthine + alpha-D-Ribose 1-phosphate (R01863, EC 2.4.2.1). Catalysed by purine-nucleoside/S-methyl-5'-thioadenosine phosphorylase / adenosine deaminase: SYNTR_1105.
6) Hypoxanthine => Xanthine. Reaction R01768 or R01769. No gene is listed for this step.
7) Xanthine => Urate. Reaction R02103 or R02107. No gene is listed for this step.

## Reaction sequence 3 (genes listed for only part of it)
1) IMP => N6-(1,2-Dicarboxyethyl)-AMP. GTP + IMP + L-Aspartate <=> GDP + Orthophosphate + N6-(1,2-Dicarboxyethyl)-AMP (R01135, EC 6.3.4.4). Catalysed by adenylosuccinate synthase: SYNTR_2054.
2) N6-(1,2-Dicarboxyethyl)-AMP => AMP. N6-(1,2-Dicarboxyethyl)-AMP <=> Fumarate + AMP (R01083, EC 4.3.2.2). Catalysed by adenylosuccinate lyase: SYNTR_0214.
3) AMP <=> ADP. ATP + AMP <=> 2 ADP (R00127, EC 2.7.4.3). Catalysed by adenylate kinase: SYNTR_2205.
4) ADP <=> ATP. Reaction R00331. No gene is listed for this step.

## Reaction sequence 4 (genes listed for only part of it)
1) UMP <=> UDP. ATP + UMP <=> ADP + UDP (R00158, EC 2.7.4.22). Catalysed by uridylate kinase: SYNTR_0605.
2) UDP <=> UTP. Reaction R00156. No gene is listed for this step.
3) UTP => CTP. ATP + UTP + Ammonia <=> ADP + Orthophosphate + CTP (R00571, EC 6.3.4.2). Catalysed by CTP synthase: SYNTR_2104. Alternatively: ATP + UTP + L-Glutamine + H2O <=> ADP + Orthophosphate + CTP + L-Glutamate (R00573, EC 6.3.4.2). Catalysed by CTP synthase: SYNTR_2104.
4) CTP <=> CDP. Reaction R00570. No gene is listed for this step.

## Reaction sequence 5 (genes listed for only part of it)
1) UDP <=> dUDP. Reaction R02018. No gene is listed for this step.
2) dUDP <=> dUTP. Reaction R02331. No gene is listed for this step.
3) dUTP => dUMP. dUTP + H2O <=> dUMP + Diphosphate (R02100, EC 3.6.1.23). Catalysed by dUTP diphosphatase: SYNTR_0631.
4) dUMP => dTMP. 5,10-Methylenetetrahydrofolate + dUMP + NADPH + H+ <=> Tetrahydrofolate + dTMP + NADP+ (R06613, EC 2.1.1.148). Catalysed by thymidylate synthase (FAD): SYNTR_2163.
5) dTMP => dTDP. ATP + dTMP <=> ADP + dTDP (R02094, EC 2.7.4.9). Catalysed by dTMP kinase: SYNTR_1990.
6) dTDP <=> dTTP. Reaction R02093. No gene is listed for this step.

## Reaction sequence 6 (genes listed for only part of it)
1) GMP => Guanosine. GMP + H2O <=> Guanosine + Orthophosphate (R01227, EC 3.1.3.5). Catalysed by 5'/3'-nucleotidase: SYNTR_0686.
2) Guanosine <=> Guanine. Guanosine + Orthophosphate <=> Guanine + alpha-D-Ribose 1-phosphate (R02147, EC 2.4.2.1). Catalysed by purine-nucleoside/S-methyl-5'-thioadenosine phosphorylase / adenosine deaminase: SYNTR_1105.
3) Guanine => Xanthine. Reaction R01676. No gene is listed for this step.
4) Xanthine => Urate. Reaction R02103 or R02107. No gene is listed for this step.

## Further reactions
* Hypoxanthine => IMP. IMP + Diphosphate <=> Hypoxanthine + 5-Phospho-alpha-D-ribose 1-diphosphate (R01132, EC 2.4.2.8). Catalysed by hypoxanthine phosphoribosyltransferase: SYNTR_0172.
* dGTP => Deoxyguanosine. dGTP + H2O <=> Deoxyguanosine + Triphosphate (R01856, EC 3.1.5.1). Catalysed by dGTPase: SYNTR_1377.
* dGMP => Deoxyguanosine. dGMP + H2O <=> Deoxyguanosine + Orthophosphate (R01968, EC 3.1.3.5). Catalysed by 5'/3'-nucleotidase: SYNTR_0686.
* Guanine => GMP. GMP + Diphosphate <=> Guanine + 5-Phospho-alpha-D-ribose 1-diphosphate (R01229, EC 2.4.2.8). Catalysed by hypoxanthine phosphoribosyltransferase: SYNTR_0172.
* dGMP <=> dGDP. ATP + dGMP <=> ADP + dGDP (R02090, EC 2.7.4.8). Catalysed by guanylate kinase: SYNTR_0844, SYNTR_1030.
* Uracil => UMP. UMP + Diphosphate <=> Uracil + 5-Phospho-alpha-D-ribose 1-diphosphate (R00966, EC 2.4.2.9). Catalysed by pyrimidine operon attenuation protein / uracil phosphoribosyltransferase: SYNTR_1078.
* UMP => Uridine. UMP + H2O <=> Uridine + Orthophosphate (R00963, EC 3.1.3.5). Catalysed by 5'/3'-nucleotidase: SYNTR_0686.
* Uridine => UMP. ATP + Uridine <=> ADP + UMP (R00964, EC 2.7.1.48). Catalysed by uridine kinase: SYNTR_1121.
* Uridine => UMP. GTP + Uridine <=> GDP + UMP (R00968, EC 2.7.1.48). Catalysed by uridine kinase: SYNTR_1121.
* Uridine <=> Uracil. Uridine + Orthophosphate <=> Uracil + alpha-D-Ribose 1-phosphate (R01876, EC 2.4.2.2). Catalysed by pyrimidine-nucleoside phosphorylase: SYNTR_0399.
* CMP => Cytidine. CMP + H2O <=> Cytidine + Orthophosphate (R00511, EC 3.1.3.5). Catalysed by 5'/3'-nucleotidase: SYNTR_0686.
* Cytidine => CMP. ATP + Cytidine <=> ADP + CMP (R00513, EC 2.7.1.48). Catalysed by uridine kinase: SYNTR_1121.
* CMP <=> CDP. ATP + CMP <=> ADP + CDP (R00512, EC 2.7.4.25). Catalysed by CMP/dCMP kinase: SYNTR_1254.
* Cytidine => CMP. GTP + Cytidine <=> GDP + CMP (R00517, EC 2.7.1.48). Catalysed by uridine kinase: SYNTR_1121.
* Cytidine => Uridine. Cytidine + H2O <=> Uridine + Ammonia (R01878, EC 3.5.4.5). Catalysed by cytidine deaminase: SYNTR_1389, SYNTR_2026.
* Cytidine <=> Cytosine. Cytidine + Orthophosphate <=> Cytosine + alpha-D-Ribose 1-phosphate (R02296, EC 2.4.2.2). Catalysed by pyrimidine-nucleoside phosphorylase: SYNTR_0399.
* dCMP => dUMP. dCMP + H2O <=> dUMP + Ammonia (R01663, EC 3.5.4.12). Catalysed by dCMP deaminase: SYNTR_2128.
* dUMP => dUDP. ATP + dUMP <=> ADP + dUDP (R02098, EC 2.7.4.9). Catalysed by dTMP kinase: SYNTR_1990.
* dUMP => Deoxyuridine. dUMP + H2O <=> Deoxyuridine + Orthophosphate (R02102, EC 3.1.3.5). Catalysed by 5'/3'-nucleotidase: SYNTR_0686.
* dCMP => Deoxycytidine. dCMP + H2O <=> Deoxycytidine + Orthophosphate (R01664, EC 3.1.3.5). Catalysed by 5'/3'-nucleotidase: SYNTR_0686.
* dCMP <=> dCDP. ATP + dCMP <=> ADP + dCDP (R01665, EC 2.7.4.25). Catalysed by CMP/dCMP kinase: SYNTR_1254.
* Deoxycytidine => Deoxyuridine. Deoxycytidine + H2O <=> Deoxyuridine + Ammonia (R02485, EC 3.5.4.5). Catalysed by cytidine deaminase: SYNTR_1389, SYNTR_2026.
* dTMP => Thymidine. dTMP + H2O <=> Thymidine + Orthophosphate (R01569, EC 3.1.3.5). Catalysed by 5'/3'-nucleotidase: SYNTR_0686.
* Thymidine <=> Thymine. Thymidine + Orthophosphate <=> Thymine + 2-Deoxy-D-ribose 1-phosphate (R01570, EC 2.4.2.2). Catalysed by pyrimidine-nucleoside phosphorylase: SYNTR_0399.
* dTTP => dTMP. dTTP + H2O <=> dTMP + Diphosphate (R11323, EC 3.6.1.9, 3.6.1.-). Catalysed by nucleoside triphosphate diphosphatase: SYNTR_1934; nucleoside triphosphate pyrophosphatase: SYNTR_1457.
* Adenosine <=> Adenine. Adenosine + Orthophosphate <=> Adenine + alpha-D-Ribose 1-phosphate (R01561, EC 2.4.2.1). Catalysed by purine-nucleoside/S-methyl-5'-thioadenosine phosphorylase / adenosine deaminase: SYNTR_1105.
* Xanthine => Xanthosine 5'-phosphate. Xanthosine 5'-phosphate + Diphosphate <=> Xanthine + 5-Phospho-alpha-D-ribose 1-diphosphate (R02142, EC 2.4.2.8). Catalysed by hypoxanthine phosphoribosyltransferase: SYNTR_0172.
* Xanthosine 5'-phosphate => Xanthosine. Xanthosine 5'-phosphate + H2O <=> Xanthosine + Orthophosphate (R02719, EC 3.1.3.5). Catalysed by 5'/3'-nucleotidase: SYNTR_0686.
* ATP => AMP. ATP + H2O <=> AMP + Diphosphate (R00087, EC 3.6.1.9). Catalysed by nucleoside triphosphate diphosphatase: SYNTR_1934.
* ATP => dATP. ATP + Formate <=> dATP + CO2 + H2O (R11634, EC 1.1.98.6). Catalysed by ribonucleoside-triphosphate reductase (formate): SYNTR_2230.
* GTP => GMP. GTP + H2O <=> GMP + Diphosphate (R00426, EC 3.6.1.9). Catalysed by nucleoside triphosphate diphosphatase: SYNTR_1934.
* GTP => dGTP. GTP + Formate <=> dGTP + CO2 + H2O (R11633, EC 1.1.98.6). Catalysed by ribonucleoside-triphosphate reductase (formate): SYNTR_2230.
* UTP => UMP. UTP + H2O <=> UMP + Diphosphate (R00662, EC 3.6.1.9, 3.6.1.-). Catalysed by nucleoside triphosphate diphosphatase: SYNTR_1934; nucleoside triphosphate pyrophosphatase: SYNTR_1457.
* UTP => dUTP. UTP + Formate <=> dUTP + CO2 + H2O (R11635, EC 1.1.98.6). Catalysed by ribonucleoside-triphosphate reductase (formate): SYNTR_2230.
* CTP => CMP. CTP + H2O <=> CMP + Diphosphate (R00515, EC 3.6.1.9, 3.6.1.-). Catalysed by nucleoside triphosphate diphosphatase: SYNTR_1934; nucleoside triphosphate pyrophosphatase: SYNTR_1457.
* CTP => dCTP. CTP + Formate <=> dCTP + CO2 + H2O (R11636, EC 1.1.98.6). Catalysed by ribonucleoside-triphosphate reductase (formate): SYNTR_2230.
* XTP => Xanthosine 5'-phosphate. XTP + H2O <=> Xanthosine 5'-phosphate + Diphosphate (R02720, EC 3.6.1.66). Catalysed by XTP/dITP diphosphohydrolase: SYNTR_0285.
* dITP => 2'-Deoxyinosine 5'-phosphate. dITP + H2O <=> 2'-Deoxyinosine 5'-phosphate + Diphosphate (R03531, EC 3.6.1.66). Catalysed by XTP/dITP diphosphohydrolase: SYNTR_0285.
* 2'-Deoxyinosine 5'-phosphate => Deoxyinosine. 2'-Deoxyinosine 5'-phosphate + H2O <=> Deoxyinosine + Orthophosphate (R12958, EC 3.1.3.5). Catalysed by 5'/3'-nucleotidase: SYNTR_0686.
* dAMP <=> dADP. ATP + dAMP <=> ADP + dADP (R01547, EC 2.7.4.3). Catalysed by adenylate kinase: SYNTR_2205.
* dAMP => Deoxyadenosine. dAMP + H2O <=> Deoxyadenosine + Orthophosphate (R02088, EC 3.1.3.5). Catalysed by 5'/3'-nucleotidase: SYNTR_0686.

This pathway is Nucleotide metabolism - Candidatus Syntrophocurvum alkaliphilum.
KEGG pathway salq01232
Class: Pathway map
